Cardiolipin Biosynthesis CL(i-12:0/i-18:0/i-24:0/25:0) (PW551147)

Organism: Mus musculus
Category: Metabolic
Propagated by homology from PW481331

Summary
Cardiolipin (CL) is an important component of the inner mitochondrial membrane where it constitutes about 20% of the total lipid composition. It is essential for the optimal function of numerous enzymes that are involved in mitochondrial energy metabolism (Wikipedia). Cardiolipin biosynthesis occurs mainly in the mitochondria, but there also exists an alternative synthesis route for CDP-diacylglycerol that takes place in the endoplasmic reticulum. This second route may supplement this pathway. All membrane-localized enzymes are coloured dark green in the image. First, dihydroxyacetone phosphate (or glycerone phosphate) from glycolysis is used by the cytosolic enzyme glycerol-3-phosphate dehydrogenase [NAD(+)] to synthesize sn-glycerol 3-phosphate. Second, the mitochondrial outer membrane enzyme glycerol-3-phosphate acyltransferase esterifies an acyl-group to the sn-1 position of sn-glycerol 3-phosphate to form 1-acyl-sn-glycerol 3-phosphate (lysophosphatidic acid or LPA). Third, the enzyme 1-acyl-sn-glycerol-3-phosphate acyltransferase converts LPA into phosphatidic acid (PA or 1,2-diacyl-sn-glycerol 3-phosphate) by esterifying an acyl-group to the sn-2 position of the glycerol backbone. PA is then transferred to the inner mitochondrial membrane to continue cardiolipin synthesis. Fourth, magnesium-dependent phosphatidate cytidylyltransferase catalyzes the conversion of PA into CDP-diacylglycerol. Fifth, CDP-diacylglycerol--glycerol-3-phosphate 3-phosphatidyltransferase synthesizes phosphatidylglycerophosphate (PGP). Sixth, phosphatidylglycerophosphatase and protein-tyrosine phosphatase dephosphorylates PGP to form phosphatidylglycerol (PG). Last, cardiolipin synthase catalyzes the synthesis of cardiolipin by transferring a phosphatidyl group from a second CDP-diacylglycerol to PG. It requires a divalent metal cation cofactor.

Reactions among these elements
1. Dihydroxyacetone phosphate + NADH => Glycerol 3-phosphate + NAD; catalyst: Glycerol-3-phosphate dehydrogenase [NAD(+)], cytoplasmic (Gpd1)
2. Isododecanoyl-CoA + Glycerol 3-phosphate => Coenzyme A + LysoPA(i-12:0/0:0); catalyst: Glycerol-3-phosphate acyltransferase
3. LysoPA(i-12:0/0:0) + Isooctadecanoyl-CoA => PA(i-12:0/i-18:0) + Coenzyme A; catalyst: 1-Acyl-sn-glycerol-3-phosphate acyltransferase epsilon
4. Cytidine triphosphate + PA(i-12:0/i-18:0) => Pyrophosphate + CDP-DG(i-12:0/i-18:0); catalyst: Phosphatidate cytidylyltransferase 2
5. CDP-DG(i-12:0/i-18:0) + Glycerol 3-phosphate => PGP(i-12:0/i-18:0) + Cytidine monophosphate; catalyst: CDP-diacylglycerol--glycerol-3-phosphate 3-phosphatidyltransferase, mitochondrial

Proteins
Glycerol-3-phosphate dehydrogenase [NAD(+)], cytoplasmic (Gpd1, P13707); Glycerol-3-phosphate dehydrogenase [NAD(+)], cytoplasmic (Gpd1, Q5DTS5); 1-Acyl-sn-glycerol-3-phosphate acyltransferase epsilon (Agpat5, Q9D1E8); 1-acyl-sn-glycerol-3-phosphate acyltransferase epsilon (Agpat5, Q8CGN6); Phosphatidate cytidylyltransferase 2 (Cds2, Q99L43); Phosphatidate cytidylyltransferase 2 (Cds2, Q6NSU1); CDP-diacylglycerol--glycerol-3-phosphate 3-phosphatidyltransferase, mitochondrial (Pgs1, Q8BHF7); CDP-diacylglycerol--glycerol-3-phosphate 3-phosphatidyltransferase, mitochondrial (Pgs1, Q8R4R7); Phosphatidylglycerophosphatase and protein-tyrosine phosphatase 1 (Ptpmt1, Q66GT5); Phosphatidylglycerophosphatase and protein-tyrosine phosphatase 1 (Ptpmt1, Q9D622); Glycerol-3-phosphate acyltransferase; Cardiolipin synthase

Genes in the diagram
Gpam, Crls1

Metabolites
CDP-DG(i-12:0/i-18:0); Coenzyme A; Cytidine monophosphate; Cytidine triphosphate; Dihydroxyacetone phosphate; Glycerol 3-phosphate; Hydrogen Ion; Isododecanoyl-CoA; Isooctadecanoyl-CoA; LysoPA(i-12:0/0:0); NAD; NADH; PA(i-12:0/i-18:0); PG(16:0/16:0); PGP(i-12:0/i-18:0); Phosphate; Pyrophosphate; Water